purine nucleobases degradation I (anaerobic) in Haemophilus haemolyticus
Subsystem of Generated by homology with MetaCyc database (JunGeng/Microbiota-D3), a genome-scale metabolic model of Haemophilus haemolyticus. It holds 3 reactions and 4 genes.

- acetate + ATP ⇌ acetyl phosphate + ADP in the system. acetate kinase (EC 2.7.2.1), encoded by WP_005644554.1 or WP_005646616.1.
- 5-10-METHENYL-THF-GLU-N + H2O ⇌ FORMYL-THF-GLU-N + H+ in the system. methenyl tetrahydrofolate cyclohydrolase;methenyltetrahydrofolate cyclohydrolase;5,10-methenyltetrahydrofolate 5-hydrolase (decyclizing);5,10-methenyl-tetrahydropteroyl-[gamma-Glu] 5-hydrolase (decyclizing) (EC 3.5.4.9), encoded by WP_005643942.1.
- FORMYL-THF-GLU-N + H2O → formate + H+ + H4PteGlun in the system. 10-formyltetrahydrofolate hydrolase;formyltetrahydrofolate deformylase (EC 3.5.1.10), encoded by WP_032826499.1.

Genes: WP_032826499.1, WP_005644554.1, WP_005646616.1, WP_005643942.1